Model Exported from COBRA Toolbox (hongzhonglu/yeast_GEM_multi_omics_analysis): Purine metabolism
Organism: Saccharomyces cerevisiae S288C
54 reactions and 32 genes.

- ATP => 3',5'-cyclic AMP + diphosphate in the cytoplasm. adenylate cyclase, encoded by CYR1.
- AMP + ATP => 2 ADP in the cytoplasm. adenylate kinase, encoded by FAP7 or ADK1.
- ATP + GDP => ADP + GTP in the cytoplasm. nucleoside diphosphate kinase, encoded by YNK1.
- GDP + H2O => GMP + H+ + phosphate in the cytoplasm. nucleoside-diphosphatase (GDP), Golgi, encoded by GDA1.
- H2O + L-glutamine + PRPP => 5-phosphoribosylamine + diphosphate + L-glutamate in the cytoplasm. phosphoribosylpyrophosphate amidotransferase, encoded by ADE4.
- 5-phosphoribosylamine + ATP + L-glycine => 5-phospho-ribosyl-glycineamide + ADP + H+ + phosphate in the cytoplasm. phosphoribosylglycinamidine synthetase, encoded by ADE57.
- 10-formyl-THF + 5-phospho-ribosyl-glycineamide => 5'-phosphoribosyl-N-formylglycineamide + H+ + THF in the cytoplasm. glycinamide ribotide transformylase, encoded by ADE8.
- 5'-phosphoribosyl-N-formylglycineamide + ATP + H2O + L-glutamine => 5'-phosphoribosyl-N-formylglycineamidine + ADP + H+ + L-glutamate + phosphate in the cytoplasm. 5'-phosphoribosylformyl glycinamidine synthetase, encoded by ADE6.
- 5'-phosphoribosyl-N-formylglycineamidine + ATP => 5'-phosphoribosyl-5-aminoimidazole + ADP + H+ + phosphate in the cytoplasm. phopshoribosylaminoimidazole synthetase, encoded by ADE57. MetaNetX ID curated (PR #220) | alternative MetaNetX ID MNXR108734 (PR #220) | model.S(601,678) curated (PR #222)
- 5'-phosphoribosyl-5-aminoimidazole + CO2 => H+ + phosphoribosyl-carboxy-aminoimidazole in the cytoplasm. phosphoribosylaminoimidazole-carboxylase, encoded by ADE2. alternative MetaNetX ID MNXR136160 (PR #220) | KEGG ID curated (PR #220) | alternative KEGG ID "R07404, R7405" (PR #220) | model.S(288,700) curated (PR #222) | model.S(324,700) curated (PR #222) | model.S(610,700) curated (PR #222) | model.S(1035,700) curated (PR #222)
- ATP + L-aspartate + phosphoribosyl-carboxy-aminoimidazole => 5'-phosphoribosyl-4-(N-succinocarboxamide)-5-aminoimidazole + ADP + 2 H+ + phosphate in the cytoplasm. phosphoribosyl amino imidazolesuccinocarbozamide synthetase, encoded by ADE1. model.S(601,697) curated (PR #222)
- 5'-phosphoribosyl-4-(N-succinocarboxamide)-5-aminoimidazole => AICAR + fumarate in the cytoplasm. adenylosuccinate lyase (AICAR), encoded by ADE13.
- 10-formyl-THF + AICAR <=> phosphoribosyl-formamido-carboxamide + THF in the cytoplasm. phosphoribosylaminoimidazolecarboxamide formyltransferase, encoded by ADE16 or ADE17.
- phosphoribosyl-formamido-carboxamide <=> H2O + IMP in the cytoplasm. inosine monophosphate cyclohydrolase, encoded by ADE16 or ADE17.
- GTP + IMP + L-aspartate => adenylo-succinate + GDP + 2 H+ + phosphate in the cytoplasm. adenylosuccinate synthase, encoded by ADE12.
- adenylo-succinate <=> AMP + fumarate in the cytoplasm. adenylosuccinate lyase, encoded by ADE13.
- H2O + IMP + NAD => H+ + NADH + xanthosine-5-phosphate in the cytoplasm. IMP dehydrogenase, encoded by IMD2 or IMD3 or IMD4.
- ATP + H2O + L-glutamine + xanthosine-5-phosphate => AMP + diphosphate + GMP + 2 H+ + L-glutamate in the cytoplasm. GMP synthase, encoded by GUA1.
- ATP + GMP => ADP + GDP in the cytoplasm. guanylate kinase, encoded by GUK1.
- dATP + GMP <=> dADP + GDP in the cytoplasm. guanylate kinase (GMP:dATP), encoded by GUK1.
- dADP + H+ + H2O => ammonium + dIDP in the cytoplasm. dADP deamination, no gene assigned.
- ATP + dAMP <=> ADP + dADP in the cytoplasm. deoxyadenylate kinase, encoded by FAP7.
- H2O + xanthosine-5-phosphate => phosphate + xanthosine in the cytoplasm. 5'-nucleotidase (XMP), no gene assigned.
- ATP + H+ + TRX1 => dATP + H2O + TRX1 disulphide in the cytoplasm. ribonucleoside-triphosphate reductase (ATP), encoded by TRX2. alternative MetaNetX ID MNXR137376 (PR #220) | model.S(601,741) curated (PR #222)
- dATP + H+ + H2O => ammonium + dITP in the cytoplasm. dATP deamination, no gene assigned.
- dATP + H2O => dAMP + diphosphate + H+ in the cytoplasm. Inosine triphosphate pyrophosphatase (ITPase) (Inosine triphosphatase) (EC 3.6.1.9) (Hydroxylaminopurine sensitivity protein 1) (Non-canonical purine NTP pyrophosphatase) (Non-standard purine NTP pyrophosphatase) (Nucleoside-triphosphate diphosphatase) (Nucleoside-triphosphate pyrophosphatase) (NTPase), encoded by HAM1. added after new annotation (PR #142)
- dATP + H2O => dADP + H+ + phosphate in the cytoplasm. Endopolyphosphatase (EC 3.6.1.10) (Deoxyadenosine triphosphate phosphohydrolase) (dATP phosphohydrolase) (EC 3.6.1.-) (Exopolyphosphatase) (EC 3.6.1.11) (Phosphate metabolism protein 5), encoded by PPN1. added after new annotation (PR #142)
- GTP + H+ + TRX1 => dGTP + H2O + TRX1 disulphide in the cytoplasm. ribonucleoside-triphosphate reductase (GTP), encoded by TRX2. alternative MetaNetX ID MNXR137377 (PR #220) | model.S(601,743) curated (PR #222)
- dGTP + H2O => dGDP + H+ + phosphate in the cytoplasm. nucleoside-triphosphatase (dGTP), no gene assigned.
- ATP + dGMP <=> ADP + dGDP in the cytoplasm. deoxyguanylate kinase (dGMP:ATP), encoded by GUK1.
- dGDP + H2O => dGMP + H+ + phosphate in the cytoplasm. nucleoside-diphosphatase (dGDP), no gene assigned.
- dGTP + H2O => dGMP + diphosphate + H+ in the cytoplasm. 2'-Deoxyguanosine 5'-triphosphate diphosphohydrolase, encoded by HAM1. added after new annotation (PR #142)
- ADP + H+ + TRX1 => dADP + H2O + TRX1 disulphide in the cytoplasm. ribonucleotide reductase, encoded by RNR1 or RNR4 or RNR3 or RNR2. alternative MetaNetX ID MNXR137337 (PR #220) | model.S(601,745) curated (PR #222)
- ADP + H+ + TRX1 => dADP + H2O + TRX1 disulphide in the cytoplasm. ribonucleotide reductase, encoded by RNR1 or RNR4 or RNR3 or RNR2. alternative MetaNetX ID MNXR137337 (PR #220) | model.S(607,746) curated (PR #222)
- GDP + H+ + TRX1 => dGDP + H2O + TRX1 disulphide in the cytoplasm. ribonucleotide reductase, encoded by RNR1 or RNR4 or RNR3 or RNR2. alternative MetaNetX ID MNXR137338 (PR #220) | model.S(601,749) curated (PR #222)
- GDP + H+ + TRX1 => dGDP + H2O + TRX1 disulphide in the cytoplasm. ribonucleotide reductase, encoded by RNR1 or RNR4 or RNR3 or RNR2. alternative MetaNetX ID MNXR137338 (PR #220) | model.S(607,750) curated (PR #222)
- AMP + H2O => adenosine + phosphate in the cytoplasm. 5'-nucleotidase (AMP), no gene assigned.
- adenosine + ATP => ADP + AMP + H+ in the cytoplasm. adenosine kinase, encoded by ADO1.
- adenosine + phosphate <=> adenine + alpha-D-ribose 1-phosphate(2-) in the cytoplasm. adenosine phosphorylase, encoded by PNP1. New rxns from databases curation (PR #304)
- adenine + PRPP => AMP + diphosphate in the cytoplasm. adenine phosphoribosyltransferase, encoded by APT2 or APT1.
- ATP + H+ + H2O => ammonium + ITP in the cytoplasm. ATP deamination, no gene assigned.
- ADP + H+ + H2O => ammonium + IDP in the cytoplasm. ADP deamination, no gene assigned.
- ATP + inosine => ADP + H+ + IMP in the cytoplasm. insosine kinase, no gene assigned.
- H2O + ribonucleoside 5'-triphosphate => diphosphate + H+ + ribonucleoside 5'-phosphate in the cytoplasm. nucleoside-triphosphate diphosphohydrolase, encoded by HAM1. added after new annotation (PR #142)
- dTTP + H2O => diphosphate + dTMP + H+ in the cytoplasm. dTTP diphosphohydrolase, encoded by HAM1. added after new annotation (PR #142)
- H2O + 2'-deoxyribonucleoside 5'-triphosphate <=> diphosphate + H+ + 2'-deoxyribonucleoside 5'-phosphate in the cytoplasm. Inosine triphosphate pyrophosphatase (ITPase) (Inosine triphosphatase) (EC 3.6.1.9) (Hydroxylaminopurine sensitivity protein 1) (Non-canonical purine NTP pyrophosphatase) (Non-standard purine NTP pyrophosphatase) (Nucleoside-triphosphate diphosphatase) (Nucleoside-triphosphate pyrophosphatase) (NTPase), encoded by HAM1. added after new annotation (PR #142)
- H2O + polyphosphate <=> H+ + 2 phosphate in the cytoplasm. Polyphosphate phosphohydrolase, encoded by PPX1 or PPN1. added after new annotation (PR #142)
- H2O + guanosine 2'-monophosphate => guanosine + phosphate in the cytoplasm. alkaline phosphatase, no gene assigned.
- ATP + guanosine => ADP + GMP + H+ in the cytoplasm. guanosine kinase, no gene assigned.
- H2O + 3'-GMP => guanosine + phosphate in the cytoplasm. Guanosine 3'-phosphate phosphohydrolase, no gene assigned.
- H2O + 3'-AMP => adenosine + phosphate in the cytoplasm. adenosine 3'-phosphate phosphohydrolase, no gene assigned.
- H2O + triphosphate => diphosphate + phosphate in the cytoplasm. Triphosphate phosphohydrolase, encoded by PPX1 or PPN1.
- adenosine 2'-phosphate + H2O => adenosine + phosphate in the cytoplasm. alkaline phosphatase, no gene assigned.
- GTP => 3',5'-cyclic GMP + diphosphate in the cytoplasm. guanylate cyclase, encoded by CYR1. New rxns from databases curation (PR #304)